A KEGG organism pathway
Organism: Burkholderia thailandensis 2002721643 (Prokaryotes > Bacteria > Betaproteobacteria > Burkholderia)
Projected from a reference pathway through KEGG orthologs, so not all of it need apply to this organism.

Reaction sequence 1
1. Nitrate => Nitrite. Nitrite + Acceptor + H2O <=> Nitrate + Reduced acceptor (R00798, EC 1.7.99.-). Catalysed by nitrate reductase / nitrite oxidoreductase, alpha subunit: BG87_1759, BG87_3990; nitrate reductase / nitrite oxidoreductase, beta subunit: narH (BG87_1758), narH (BG87_3991); assimilatory nitrate reductase catalytic subunit: BG87_80; nitrate reductase gamma subunit: narI (BG87_1756), narI (BG87_3993). Alternatively: Nitrate + Hydroquinone <=> Nitrite + Quinone + H2O (R09497, EC 1.7.5.1). Catalysed by nitrate reductase / nitrite oxidoreductase, alpha subunit: BG87_1759, BG87_3990; nitrate reductase / nitrite oxidoreductase, beta subunit: narH; nitrate reductase gamma subunit: narI.
2. Nitrite => Ammonia. Ammonia + 3 NAD+ + 2 H2O <=> Nitrite + 3 NADH + 3 H+ (R00787, EC 1.7.1.15, 1.7.1.4). Catalysed by nitrite reductase (NADH) large subunit: nirB (BG87_3909); nitrite reductase (NADH) small subunit: nirD (BG87_3910); nitrite reductase [NAD(P)H] small subunit: nirD (BG87_79); nitrite reductase [NAD(P)H] large subunit: nirB (BG87_78).

Reaction sequence 2
1. Nitrate => Nitrite. Reaction R00798 (BG87_1759, BG87_3990, narH, BG87_80, narI), as in step 1 of reaction sequence 1.
2. Nitrite => Nitric oxide. Nitric oxide + H2O + Ferricytochrome c <=> Nitrite + Ferrocytochrome c + H+ (R00783, EC 1.7.2.1). Catalysed by nitrite reductase (NO-forming): nirK (BG87_3625), BG87_3688. Alternatively: Nitric oxide + H2O + Oxidized azurin <=> Nitrite + Reduced azurin + H+ (R00785, EC 1.7.2.1). Catalysed by nitrite reductase (NO-forming): nirK, BG87_3688.
3. Nitric oxide => Nitrous oxide. 2 Nitric oxide + 2 Ferrocytochrome c + 2 H+ <=> Nitrous oxide + 2 Ferricytochrome c + H2O (R00294, EC 1.7.2.5). Catalysed by nitric oxide reductase subunit B: BG87_1718, BG87_3689.
4. Nitrous oxide => Nitrogen. Nitrogen + 2 Ferricytochrome c + H2O <=> Nitrous oxide + 2 Ferrocytochrome c + 2 H+ (R02804, EC 1.7.2.4). Catalysed by nitrous-oxide reductase: nosZ (BG87_2226).

This pathway is Nitrogen cycle - Burkholderia thailandensis 2002721643.
KEGG pathway bthl01310
Class: Pathway map

Modules complete in this genome
  Assimilatory nitrate reduction, nitrate => ammonia (M00531)
  Dissimilatory nitrate reduction, nitrate => ammonia (M00530)
